Generated from BioCyc Pathway/Genome Database (bernardnguyen/RetSynth): streptomycin biosynthesis
Organism: an organism or community that the file does not name
14 reactions and 4 genes.

- D-1-guanidino-3-amino-1,3-dideoxy-scyllo-inositol + ATP → H+ + N1-amidinostreptamine 6-phosphate + ADP in the CCO-CYTOSOL. ATP:1D-1-guanidino-3-amino-1,3-dideoxy-scyllo-inositol6-phosphotransferase, no gene assigned.
- N1-amidinostreptamine 6-phosphate + L-arginine → streptidine 6-phosphate + L-ornithine in the CCO-CYTOSOL. rxn03836, encoded by G-10702.
- streptidine 6-phosphate + dTDP-L-dihydrostreptose → H+ + O-1,4-alpha-L-dihydrostreptosyl-streptidine 6-phosphate + dTDP in the CCO-CYTOSOL. 2.4.2.27-RXN, no gene assigned.
- O-1,4-alpha-L-dihydrostreptosyl-streptidine 6-phosphate + CDP-N-methyl-L-glucosamine → H+ + dihydrostreptomycin 6-phosphate + CDP in the CCO-CYTOSOL. RXN-9470, no gene assigned.
- dihydrostreptomycin 6-phosphate + an oxidized electron acceptor → streptomycin 6-phosphate + a reduced electron acceptor in the CCO-CYTOSOL. RXN-9471, no gene assigned.
- H2O + streptomycin 6-phosphate → phosphate + streptomycin in the CCO-CYTOSOL. Streptomycin-6-phosphate phosphohydrolase (EC 3.1.3.39), encoded by G-10703.
- streptomycin + ATP → H+ + streptomycin 6-phosphate + ADP in the CCO-CYTOSOL. ATP:streptomycin 6-phosphotransferase (EC 2.7.1.72), encoded by G-10704.
- dTDP-beta-L-rhamnose → dTDP-L-dihydrostreptose in the CCO-CYTOSOL. rxn03805, no gene assigned.
- pyruvate + D-1-guanidino-3-amino-1,3-dideoxy-scyllo-inositol ⇌ L-alanine + D-1-guanidino-1-deoxy-3-dehydro-scyllo-inositol in the CCO-CYTOSOL. 2.6.1.56-RXN, no gene assigned.
- scyllo-inosose + L-glutamine ⇌ 1-amino-1-deoxy-scyllo-inositol + 2-oxoglutaramate in the CCO-CYTOSOL. 2.6.1.50-RXN, encoded by G-10701.
- 1-amino-1-deoxy-scyllo-inositol + ATP → H+ + 1-amino-1-deoxy-scyllo-inositol 4-phosphate + ADP in the CCO-CYTOSOL. ATP:1-amino-1-deoxy-scyllo-inositol 4-phosphotransferase (EC 2.7.1.65), no gene assigned.
- L-arginine + 1-amino-1-deoxy-scyllo-inositol 4-phosphate → 1-guanidino-1-deoxy-scyllo-inositol 4-phosphate + L-ornithine in the CCO-CYTOSOL. 2.1.4.2-RXN, encoded by G-10702.
- H2O + 1-guanidino-1-deoxy-scyllo-inositol 4-phosphate → phosphate + 1-guanidino-1-deoxy-scyllo-inositol in the CCO-CYTOSOL. 3.1.3.40-RXN, no gene assigned.
- 1-guanidino-1-deoxy-scyllo-inositol + an oxidized electron acceptor → D-1-guanidino-1-deoxy-3-dehydro-scyllo-inositol + a reduced electron acceptor in the CCO-CYTOSOL. 1-guanidino-1-deoxy-scyllo-inositol dehydrogenase, no gene assigned.